AGORA2 Escherichia coli 541 15: Glyoxylate and dicarboxylate metabolism
Organism: Escherichia coli 541 15
20 reactions and 41 genes.

reaction | equation | compartment | EC | gene rule | PMID
2H3OGL: 2-Hydroxy-3-oxoadipate glyoxylate-lyase (carboxylating) | 2-Hydroxy-3-oxoadipate + CO2 <-> 2-Oxoglutarate + glyoxylate + H+ | cytosol | - | EC54115_RS15645 | -
GLXCL: glyoxalate carboligase | 2 glyoxylate + H+ -> 2-Hydroxy-3-oxopropanoate + CO2 | cytosol | 4.1.1.47 | EC54115_RS15445 or WP_001446039.1 | -
HPYRI: hydroxypyruvate isomerase | 3-hydroxypyruvate <-> 2-Hydroxy-3-oxopropanoate | cytosol | 5.3.1.22 | EC54115_RS18205 or EC54115_RS15450 or WP_000943556.1 | -
TRSAR: tartronate semialdehyde reductase irreversible | 2-Hydroxy-3-oxopropanoate + H+ + NADH -> D-glycerate + NAD+ | cytosol | - | (EC54115_RS15455 or EC54115_RS18000 or WP_000765847.1 or WP_001303675.1) or (WP_000765847.1 or EC54115_RS18000 or EC54115_RS15455 or WP_001303675.1) | -
GLYCK2: Glycerate Kinase | ATP + D-glycerate -> D-Glycerate 2-phosphate + ADP + H+ | cytosol | 2.7.1.165, 2.7.1.31 | EC54115_RS06085 or WP_000789751.1 or EC54115_RS16280 | -
TRSARry: tartronate semialdehyde reductase, NADP | 2-Hydroxy-3-oxopropanoate + H+ + NADPH <-> D-glycerate + NADP+ | cytosol | 1.1.1.60 | (WP_001303675.1 or EC54115_RS15455 or EC54115_RS18000 or WP_000765847.1) or (WP_000765847.1 or EC54115_RS18000 or EC54115_RS15455 or WP_001303675.1) | -
GLXO1: Glyoxylate Oxidase | glyoxylate + H2O + NAD+ -> 2 H+ + NADH + oxalate(2-) | cytosol | - | WP_000183978.1 or WP_000153502.1 or WP_001225331.1 or WP_001075699.1 or WP_000115932.1 | -
GLXS: Glyoxylate synthase, reversible | CoA + H+ + L-malate <-> Acetyl-CoA + glyoxylate + H2O | cytosol | 2.3.3.9 | 752785.3.2572_45.peg or 752785.3.4335_44.peg | -
FDH: Formate Dehydrogenase | Formate + NAD+ -> CO2 + NADH | cytosol | 1.2.1.2 | EC54115_RS07125 or (EC54115_RS0125535 or EC54115_RS0125530) or EC54115_RS07130 or (EC54115_RS01605 or EC54115_RS01610) or EC54115_RS01595 or EC54115_RS01600 or EC54115_RS01615 | -
GCALDDr: Glycolaldehyde dehydrogenase | glycolaldehyde + H2O + NAD+ <-> glycolate + 2 H+ + NADH | cytosol | 1.2.1.21 | EC54115_RS07390 | -
GLYCTO1: Glycolate oxidase | glycolate + O2 -> glyoxylate + Hydrogen peroxide | cytosol | 1.1.3.15 | EC54115_RS11520 and unknown gene | -
GLYCTO2: Glycolate oxidase | glycolate + Ubiquinone-8 -> glyoxylate + Ubiquinol-8 | cytosol | 1.1.3.15 | EC54115_RS11510 and EC54115_RS11515 and EC54115_RS11520 | -
GLYCTO3: Glycolate oxidase | glycolate + Menaquinone 8 -> glyoxylate + Menaquinol 8 | cytosol | 1.1.3.15 | EC54115_RS11510 and EC54115_RS11520 and EC54115_RS11515 | -
GLYCTO4: Glycolate oxidase | 2-Demethylmenaquinone 8 + glycolate -> 2-Demethylmenaquinol 8 + glyoxylate | cytosol | 1.1.3.15 | EC54115_RS11510 and EC54115_RS11515 and EC54115_RS11520 | -
LCARS: lacaldehyde reductase (S-propane-1,2-diol forming) | H+ + (S)-lactaldehyde + NADH <-> (S)-propane-1,2-diol + NAD+ | cytosol | 1.1.1.77 | (WP_000013588.1 or EC54115_RS10315) or (WP_000013588.1 or EC54115_RS10315) | -
PGLYCP: Phosphoglycolate Phosphatase | 2-phosphonatoglycolate(3-) + H2O -> glycolate + phosphate | cytosol | 3.1.3.18 | EC54115_RS23510 or WP_001031715.1 | -
TARCGLYLi: (R,R)-tartrate carboxy-lyase (D-glycerate-forming), irreversible | H+ + L-tartrate -> CO2 + D-glycerate | cytosol | - | EC54115_RS13085 and EC54115_RS13085 | -
TARTD: L(+)-tartrate dehydratase | L-tartrate -> H2O + Oxaloacetate | cytosol | 4.2.1.32 | EC54115_RS11920 or EC54115_RS11915 | -
TARTRDH: tartrate dehydrogenase | NAD+ + L-tartrate <-> H+ + NADH + Oxaloglycolate | cytosol | 1.1.1.93 | (EC54115_RS13085 and EC54115_RS13085) or (EC54115_RS13085 or WP_000978509.1) | -
TARTRDH2: meso-Tartaric acid:NAD+ oxidoreductase | NAD+ + meso-Tartrate <-> H+ + NADH + Oxaloglycolate | cytosol | 1.1.1.93 | (EC54115_RS13085 and EC54115_RS13085) or (WP_000978509.1 or EC54115_RS13085) | -

Genes: EC54115_RS15645, EC54115_RS07125, EC54115_RS0125535, EC54115_RS0125530, EC54115_RS07130, EC54115_RS01605, EC54115_RS01610, EC54115_RS01595, EC54115_RS01600, EC54115_RS01615, EC54115_RS07390, EC54115_RS15445, WP_001446039.1, WP_000183978.1, WP_000153502.1, WP_001225331.1, WP_001075699.1, WP_000115932.1, 752785.3.2572_45.peg, 752785.3.4335_44.peg, EC54115_RS06085, WP_000789751.1, EC54115_RS16280, EC54115_RS11520, EC54115_RS11510, EC54115_RS11515, EC54115_RS18205, EC54115_RS15450, WP_000943556.1, WP_000013588.1, EC54115_RS10315, EC54115_RS23510, WP_001031715.1, EC54115_RS13085, EC54115_RS11920, EC54115_RS11915, WP_000978509.1, EC54115_RS15455, EC54115_RS18000, WP_000765847.1, WP_001303675.1